modelS_change4_glutamate_glutamine_130917_rev_GLUDxi_GLUDyi (tjasakumelj/gem_sco): Tyrosine, Tryptophan, and Phenylalanine Metabolism
Organism: Streptomyces coelicolor A3(2)
19 reactions and 30 genes.
The model file names no subsystems; reactions are grouped by the subsystem or pathway that their identifiers have in BiGG, VMH, KEGG or MetaCyc, so a group may be only a fragment of its pathway.

1. 3-deoxy-D-arabino-heptulosonate 7-phosphate synthetase (DDPA), EC 2.5.1.54
   H2O + Phosphoenolpyruvate + D-Erythrose 4-phosphate -> Phosphate + 2-Dehydro-3-deoxy-D-arabino-heptonate 7-phosphate  (cytoplasm)
   Genes: SCO2115 or SCO3210

2. 3-dehydroquinate synthase (DHQS), EC 4.2.3.4
   2-Dehydro-3-deoxy-D-arabino-heptonate 7-phosphate -> Phosphate + 3-Dehydroquinate  (cytoplasm)
   Genes: SCO1494

3. 3-dehydroquinate dehydratase, irreversible (DHQTi), EC 4.2.1.10
   3-Dehydroquinate -> H2O + 3-Dehydroshikimate  (cytoplasm)
   Genes: SCO1961

4. shikimate dehydrogenase (SHK3Dr), EC 1.1.1.25, 1.1.1.282
   NADPH + H+ + 3-Dehydroshikimate <-> NADP+ + Shikimate  (cytoplasm)
   Genes: SCO1498

5. shikimate kinase (SHKK), EC 2.7.1.71
   ATP + Shikimate -> H+ + ADP + Shikimate 5-phosphate  (cytoplasm)
   Genes: SCO1495

6. 3-phosphoshikimate 1-carboxyvinyltransferase (PSCVT), EC 2.5.1.19
   Phosphoenolpyruvate + Shikimate 5-phosphate <-> Phosphate + 5-O-(1-Carboxyvinyl)-3-phosphoshikimate  (cytoplasm)
   Genes: SCO5212 or SCO6819

7. chorismate synthase (CHORS), EC 4.2.3.5
   5-O-(1-Carboxyvinyl)-3-phosphoshikimate -> Phosphate + chorismate  (cytoplasm)
   Genes: SCO1496

8. anthranilate synthase (ANS), EC 4.1.3.27
   L-Glutamine + chorismate -> H+ + Pyruvate + L-Glutamate + Anthranilate  (cytoplasm)
   Genes: (SCO3213 and SCO3214) or SCO2043 or SCO2117

9. anthranilate phosphoribosyltransferase (ANPRT), EC 2.4.2.18
   5-Phospho-alpha-D-ribose 1-diphosphate + Anthranilate -> Diphosphate + N-(5-Phospho-D-ribosyl)anthranilate  (cytoplasm)
   Genes: SCO2147 or SCO3212

10. phosphoribosylanthranilate isomerase (irreversible) (PRAIi), EC 5.3.1.24
   N-(5-Phospho-D-ribosyl)anthranilate -> 1-(2-Carboxyphenylamino)-1-deoxy-D-ribulose 5-phosphate  (cytoplasm)
   Genes: SCO2050

11. indole-3-glycerol-phosphate synthase (IGPS), EC 4.1.1.48
   H+ + 1-(2-Carboxyphenylamino)-1-deoxy-D-ribulose 5-phosphate -> H2O + CO2 + C'-(3-Indolyl)-glycerol 3-phosphate  (cytoplasm)
   Genes: SCO2039 or SCO3211

12. tryptophan synthase (indoleglycerol phosphate) (TRPS1), EC 4.2.1.20
   L-Serine + C'-(3-Indolyl)-glycerol 3-phosphate -> H2O + Glyceraldehyde 3-phosphate + L-Tryptophan  (cytoplasm)
   Genes: SCO2036 and SCO2037

13. tryptophan synthase (indoleglycerol phosphate) (TRPS3), EC 4.1.2.8, 4.2.1.20
   C'-(3-Indolyl)-glycerol 3-phosphate -> Glyceraldehyde 3-phosphate + Indole  (cytoplasm)
   Genes: SCO2036 and SCO2037

14. tryptophan synthase (indole) (TRPS2), EC 4.2.1.122, 4.2.1.20
   L-Serine + Indole -> H2O + L-Tryptophan  (cytoplasm)
   Genes: SCO2036 and SCO2037

15. phenylalanine transaminase (PHETA1), EC 2.6.1.1, 2.6.1.5, 2.6.1.57
   2-Oxoglutarate + L-Phenylalanine <-> L-Glutamate + Phenylpyruvate  (cytoplasm)
   Genes: SCO1859 or SCO2053 or SCO3944 or SCO4645 or SCO3658

16. tyrosine transaminase (TYRTA), EC 2.6.1.1, 2.6.1.5, 2.6.1.57
   2-Oxoglutarate + L-Tyrosine <-> L-Glutamate + 3-(4-Hydroxyphenyl)pyruvate  (cytoplasm)
   Genes: SCO1859 or SCO2053 or SCO3944 or SCO4645 or SCO3658

17. chorismate mutase (CHORM), EC 5.4.99.5
   chorismate -> Prephenate  (cytoplasm)
   Genes: SCO2019 or SCO1762

18. prephenate dehydrogenase (PPND), EC 1.3.1.12
   NAD+ + Prephenate -> NADH + CO2 + 3-(4-Hydroxyphenyl)pyruvate  (cytoplasm)
   Genes: SCO1761 or SCO3221

19. prephenate dehydratase (PPNDH), EC 4.2.1.51, 4.2.1.91
   H+ + Prephenate -> H2O + CO2 + Phenylpyruvate  (cytoplasm)
   Genes: SCO3962